Linoleic acid metabolism in Roseobacter denitrificans (strain ATCC 33942 / OCh 114)
Subsystem of Path2Models BMID000000141474, a genome-scale metabolic model of Roseobacter denitrificans (strain ATCC 33942 / OCh 114). It holds 1 reaction and 1 gene.
The model assigns no subsystems; reactions are grouped by the KEGG pathway of their KEGG reaction, so a group may be only a fragment of its pathway. Arrows are two-way because the pipeline did not curate directions.

- 2 H2O + gamma-linolenate + an oxidized electron acceptor ⇌ AH2 + linoleate + dioxygen in the intracellular. Linoleoyl-CoA,hydrogen-donor:oxygen oxidoreductase (EC 1.14.19.-, 1.14.19.3), encoded by MetaCyc_GJIZ_926_MONOMER.